Cardiolipin Biosynthesis CL(18:0/22:6(4Z,7Z,10Z,13Z,16Z,19Z)/22:6(4Z,7Z,10Z,13Z,16Z,19Z)/18:0) (SMP0069865, PW070879)

Organism: Mus musculus
Category: Metabolic

Summary:
Cardiolipin (CL) is an important component of the inner mitochondrial membrane where it constitutes about 20% of the total lipid composition. It is essential for the optimal function of numerous enzymes that are involved in mitochondrial energy metabolism (Wikipedia). Cardiolipin biosynthesis occurs mainly in the mitochondria, but there also exists an alternative synthesis route for CDP-diacylglycerol that takes place in the endoplasmic reticulum. This second route may supplement this pathway. All membrane-localized enzymes are coloured dark green in the image. First, dihydroxyacetone phosphate (or glycerone phosphate) from glycolysis is used by the cytosolic enzyme glycerol-3-phosphate dehydrogenase [NAD(+)] to synthesize sn-glycerol 3-phosphate. Second, the mitochondrial outer membrane enzyme glycerol-3-phosphate acyltransferase esterifies an acyl-group to the sn-1 position of sn-glycerol 3-phosphate to form 1-acyl-sn-glycerol 3-phosphate (lysophosphatidic acid or LPA). Third, the enzyme 1-acyl-sn-glycerol-3-phosphate acyltransferase converts LPA into phosphatidic acid (PA or 1,2-diacyl-sn-glycerol 3-phosphate) by esterifying an acyl-group to the sn-2 position of the glycerol backbone. PA is then transferred to the inner mitochondrial membrane to continue cardiolipin synthesis. Fourth, magnesium-dependent phosphatidate cytidylyltransferase catalyzes the conversion of PA into CDP-diacylglycerol. Fifth, CDP-diacylglycerol--glycerol-3-phosphate 3-phosphatidyltransferase synthesizes phosphatidylglycerophosphate (PGP). Sixth, phosphatidylglycerophosphatase and protein-tyrosine phosphatase dephosphorylates PGP to form phosphatidylglycerol (PG). Last, cardiolipin synthase catalyzes the synthesis of cardiolipin by transferring a phosphatidyl group from a second CDP-diacylglycerol to PG. It requires a divalent metal cation cofactor.

Reactions and transport:
1. NADH + Dihydroxyacetone phosphate + Hydrogen Ion => NAD + Glycerol 3-phosphate; catalyst: Glycerol-3-phosphate dehydrogenase [NAD(+)], cytoplasmic (Gpd1)
2. Stearoyl-CoA + Glycerol 3-phosphate => Coenzyme A + LPA(18:0/0:0); catalyst: Glycerol-3-phosphate acyltransferase 1, mitochondrial (Gpam)
3. Docosahexaenoyl-CoA + LPA(18:0/0:0) => Coenzyme A + PA(18:0/22:6(4Z,7Z,10Z,13Z,16Z,19Z)); catalyst: 1-acyl-sn-glycerol-3-phosphate acyltransferase epsilon (Agpat5)
4. Transport: PA(18:0/22:6(4Z,7Z,10Z,13Z,16Z,19Z)) [Mitochondrial Outer Membrane] => PA(18:0/22:6(4Z,7Z,10Z,13Z,16Z,19Z)) [Mitochondrial Inner Membrane]
5. Cytidine triphosphate + PA(18:0/22:6(4Z,7Z,10Z,13Z,16Z,19Z)) => CDP-DG(18:0/22:6(4Z,7Z,10Z,13Z,16Z,19Z)) + Pyrophosphate; catalyst: Phosphatidate cytidylyltransferase 2 (Cds2); EC 2.7.7.41
6. CDP-DG(18:0/22:6(4Z,7Z,10Z,13Z,16Z,19Z)) + Glycerol 3-phosphate => Cytidine monophosphate + PGP(18:0/22:6(4Z,7Z,10Z,13Z,16Z,19Z)); catalyst: CDP-diacylglycerol--glycerol-3-phosphate 3-phosphatidyltransferase, mitochondrial (Pgs1); EC 2.7.8.5
7. Water + PGP(18:0/22:6(4Z,7Z,10Z,13Z,16Z,19Z)) => PG(18:0/22:6(4Z,7Z,10Z,13Z,16Z,19Z)) + Phosphate; catalyst: Phosphatidylglycerophosphatase and protein-tyrosine phosphatase 1 (Ptpmt1)
8. PG(18:0/22:6(4Z,7Z,10Z,13Z,16Z,19Z)) + CDP-DG(22:6(4Z,7Z,10Z,13Z,16Z,19Z)/18:0) => Cytidine monophosphate + CL(18:0/22:6(4Z,7Z,10Z,13Z,16Z,19Z)/22:6(4Z,7Z,10Z,13Z,16Z,19Z)/18:0); catalyst: Cardiolipin synthase (CMP-forming) (Crls1)

Linked pathways:
Glycolysis via Dihydroxyacetone phosphate

Proteins:
Glycerol-3-phosphate acyltransferase 1, mitochondrial (Gpam, Q61586); Phosphatidylglycerophosphatase and protein-tyrosine phosphatase 1 (Ptpmt1, Q66GT5); CDP-diacylglycerol--glycerol-3-phosphate 3-phosphatidyltransferase, mitochondrial (Pgs1, Q8BHF7); Phosphatidate cytidylyltransferase 2 (Cds2, Q99L43); 1-acyl-sn-glycerol-3-phosphate acyltransferase epsilon (Agpat5, Q9D1E8); Cardiolipin synthase (CMP-forming) (Crls1, Q80ZM8); Glycerol-3-phosphate dehydrogenase [NAD(+)], cytoplasmic (Gpd1, P13707)

Metabolites:
CDP-DG(18:0/22:6(4Z,7Z,10Z,13Z,16Z,19Z)); CDP-DG(22:6(4Z,7Z,10Z,13Z,16Z,19Z)/18:0); CL(18:0/22:6(4Z,7Z,10Z,13Z,16Z,19Z)/22:6(4Z,7Z,10Z,13Z,16Z,19Z)/18:0); Coenzyme A; Cytidine monophosphate; Cytidine triphosphate; Dihydroxyacetone phosphate; Docosahexaenoyl-CoA; Glycerol 3-phosphate; Hydrogen Ion; LPA(18:0/0:0); NAD; NADH; PA(18:0/22:6(4Z,7Z,10Z,13Z,16Z,19Z)); PG(18:0/22:6(4Z,7Z,10Z,13Z,16Z,19Z)); PGP(18:0/22:6(4Z,7Z,10Z,13Z,16Z,19Z)); Phosphate; Pyrophosphate; Stearoyl-CoA; Water